Amino sugar and nucleotide sugar metabolism - Bdellovibrio sp. ZAP7
KEGG pathway bdz00520
Organism: Bdellovibrio sp. ZAP7 (Prokaryotes > Bacteria > Bdellovibrionota > Bdellovibrio)
Projected from a reference pathway through KEGG orthologs, so not all of it need apply to this organism.
Class: Metabolism > Glycan biosynthesis and metabolism

[UDP-MurNAc biosynthesis, Fru-6P => UDP-MurNAc (module M00995, complete in this genome)]
(1) D-Fructose 6-phosphate => D-Glucosamine 6-phosphate. L-Glutamine + D-Fructose 6-phosphate <=> L-Glutamate + D-Glucosamine 6-phosphate (R00768, EC 2.6.1.16). Catalysed by glutamine---fructose-6-phosphate transaminase (isomerizing): glmS (DOM22_17750).
(2) D-Glucosamine 6-phosphate <=> alpha-D-Glucosamine 1-phosphate. alpha-D-Glucosamine 1-phosphate <=> D-Glucosamine 6-phosphate (R02060, EC 5.4.2.10). Catalysed by phosphoglucosamine mutase: DOM22_10685.
(3) alpha-D-Glucosamine 1-phosphate => N-Acetyl-alpha-D-glucosamine 1-phosphate. Acetyl-CoA + alpha-D-Glucosamine 1-phosphate <=> CoA + N-Acetyl-alpha-D-glucosamine 1-phosphate (R05332, EC 2.3.1.157). Catalysed by bifunctional UDP-N-acetylglucosamine pyrophosphorylase / glucosamine-1-phosphate N-acetyltransferase: glmU (DOM22_17755).
(4) N-Acetyl-alpha-D-glucosamine 1-phosphate => UDP-N-acetyl-alpha-D-glucosamine. UTP + N-Acetyl-alpha-D-glucosamine 1-phosphate <=> Diphosphate + UDP-N-acetyl-alpha-D-glucosamine (R00416, EC 2.7.7.23). Catalysed by bifunctional UDP-N-acetylglucosamine pyrophosphorylase / glucosamine-1-phosphate N-acetyltransferase: glmU.
(5) UDP-N-acetyl-alpha-D-glucosamine => UDP-N-acetyl-3-(1-carboxyvinyl)-D-glucosamine. Phosphoenolpyruvate + UDP-N-acetyl-alpha-D-glucosamine <=> UDP-N-acetyl-3-(1-carboxyvinyl)-D-glucosamine + Orthophosphate (R00660, EC 2.5.1.7). Catalysed by UDP-N-acetylglucosamine 1-carboxyvinyltransferase: murA (DOM22_00325).
(6) UDP-N-acetyl-3-(1-carboxyvinyl)-D-glucosamine => UDP-N-acetylmuramate. UDP-N-acetylmuramate + NAD+ <=> UDP-N-acetyl-3-(1-carboxyvinyl)-D-glucosamine + NADH + H+ (R03191, EC 1.3.1.98). Catalysed by UDP-N-acetylmuramate dehydrogenase: DOM22_03085. Alternatively: UDP-N-acetylmuramate + NADP+ <=> UDP-N-acetyl-3-(1-carboxyvinyl)-D-glucosamine + NADPH + H+ (R03192, EC 1.3.1.98). Catalysed by UDP-N-acetylmuramate dehydrogenase: DOM22_03085.

[UDP-Glc biosynthesis, Glc => UDP-Glc (module M00549, complete in this genome)]
(1) alpha-D-Glucose => alpha-D-Glucose 6-phosphate. ATP + alpha-D-Glucose <=> ADP + alpha-D-Glucose 6-phosphate (R01786, EC 2.7.1.2). Catalysed by glucokinase: DOM22_16615.
(2) alpha-D-Glucose 6-phosphate <=> D-Glucose 1-phosphate. D-Glucose 1-phosphate <=> alpha-D-Glucose 6-phosphate (R00959, EC 5.4.2.2). Catalysed by phosphomannomutase / phosphoglucomutase: DOM22_00060.
(3) D-Glucose 1-phosphate <=> UDP-glucose. UTP + D-Glucose 1-phosphate <=> Diphosphate + UDP-glucose (R00289, EC 2.7.7.9). Catalysed by UTP--glucose-1-phosphate uridylyltransferase: galU (DOM22_19420).

[GDP-Man biosynthesis, Fru-6P => GDP-Man (module M01000, complete in this genome)]
(1) D-Fructose 6-phosphate <=> D-Mannose 6-phosphate. D-Mannose 6-phosphate <=> D-Fructose 6-phosphate (R00772, EC 5.3.1.8). Catalysed by mannose-1-phosphate guanylyltransferase / mannose-6-phosphate isomerase: DOM22_04145.
(2) D-Mannose 6-phosphate <=> D-Mannose 1-phosphate (R01818, EC 5.4.2.8). Catalysed by phosphomannomutase: DOM22_09420; phosphomannomutase / phosphoglucomutase: DOM22_00060.
(3) D-Mannose 1-phosphate <=> GDP-mannose. GTP + D-Mannose 1-phosphate <=> Diphosphate + GDP-mannose (R00885, EC 2.7.7.13). Catalysed by mannose-1-phosphate guanylyltransferase: DOM22_19370; mannose-1-phosphate guanylyltransferase / mannose-6-phosphate isomerase: DOM22_04145.

[Further reactions]
- N-Acetylmuramate => N-Acetylmuramic acid alpha-1-phosphate. N-Acetylmuramate + ATP <=> N-Acetylmuramic acid alpha-1-phosphate + ADP (R11024, EC 2.7.1.221). Catalysed by N-acetylmuramate 1-kinase: DOM22_19365.
- UDP-glucose <=> UDP-alpha-D-galactose (R00291, EC 5.1.3.2). Catalysed by UDP-glucose 4-epimerase: DOM22_00530.
- UDP-N-acetyl-alpha-D-glucosamine <=> UDP-N-acetyl-D-mannosamine (R00420, EC 5.1.3.14). Catalysed by UDP-N-acetylglucosamine 2-epimerase (non-hydrolysing): DOM22_09385, DOM22_18720.
- N-Acetyl-D-glucosamine => N-Acetyl-alpha-D-glucosamine 1-phosphate. N-Acetyl-D-glucosamine + ATP <=> N-Acetyl-alpha-D-glucosamine 1-phosphate + ADP (R08968, EC 2.7.1.162, 2.7.1.-). Catalysed by N-acetylmuramate 1-kinase: DOM22_19365.
- Chitobiose => N-Acetyl-D-glucosamine. Chitobiose + H2O <=> 2 N-Acetyl-D-glucosamine (R00022, EC 3.2.1.52). Catalysed by beta-N-acetylhexosaminidase: DOM22_19395, DOM22_19925.
- alpha-D-Glucose 6-phosphate <=> beta-D-Fructose 6-phosphate (R02740, EC 5.3.1.9). Catalysed by glucose-6-phosphate isomerase: DOM22_16625.
- alpha-D-Glucose 6-phosphate <=> D-Fructose 6-phosphate (R13199, EC 5.3.1.9). Catalysed by glucose-6-phosphate isomerase: DOM22_16625.
- D-Mannose => D-Mannose 6-phosphate. Protein N(pi)-phospho-L-histidine + D-Mannose <=> Protein histidine + D-Mannose 6-phosphate (R02630, EC 2.7.1.191). Catalysed by mannose PTS system EIIA component: DOM22_10910.
- GDP-L-fucose <=> GDP-4-dehydro-6-deoxy-D-mannose. GDP-L-fucose + NADP+ <=> GDP-4-dehydro-6-deoxy-D-mannose + NADPH + H+ (R05692, EC 1.1.1.271). Catalysed by GDP-L-fucose synthase: DOM22_19030.

[Other genes on the map]
- DOM22_04345: DegT/DnrJ/EryC1/StrS family aminotransferase [K13017; EC 2.6.1.98]
- DOM22_09225: CDP-glucose 4,6-dehydratase [K01709; EC 4.2.1.45]

[Modules complete in this genome]
- UDP-Glc biosynthesis, Glc => UDP-Glc (M00549)
- UDP-GlcNAc biosynthesis, prokaryotes, Fru-6P => UDP-GlcNAc (M00909)
- UDP-MurNAc biosynthesis, Fru-6P => UDP-MurNAc (M00995)
- GDP-Man biosynthesis, Fru-6P => GDP-Man (M01000)
